# Biosynthesis of cofactors - Acinetobacter radioresistens (part 1 of 2)
KEGG pathway arj01240
Organism: Acinetobacter radioresistens (Prokaryotes > Bacteria > other Gammaproteobacteria > Acinetobacter)
The steps and any description are KEGG's general ones. This genome's genes are matched to them by orthology.
Only part of this genome's gene assignments is listed here.
Class: Pathway map

Heme biosynthesis, plants and bacteria, glutamate => heme (module M00121, complete in this genome)
1. L-Glutamate => L-Glutamyl-tRNA(Glu). tRNA(Glu) + L-Glutamate + ATP <=> L-Glutamyl-tRNA(Glu) + Diphosphate + AMP (R05578, EC 6.1.1.17). Catalysed by glutamyl-tRNA synthetase: DOM24_13300.
2. L-Glutamyl-tRNA(Glu) => (S)-4-Amino-5-oxopentanoate. L-Glutamyl-tRNA(Glu) + NADPH + H+ <=> (S)-4-Amino-5-oxopentanoate + tRNA(Glu) + NADP+ (R04109, EC 1.2.1.70). Catalysed by glutamyl-tRNA reductase: DOM24_03390.
3. (S)-4-Amino-5-oxopentanoate => 5-Aminolevulinate. 5-Aminolevulinate <=> (S)-4-Amino-5-oxopentanoate (R02272, EC 5.4.3.8). Catalysed by glutamate-1-semialdehyde 2,1-aminomutase: hemL (DOM24_04300).
4. 5-Aminolevulinate => Porphobilinogen. 2 5-Aminolevulinate <=> Porphobilinogen + 2 H2O (R00036, EC 4.2.1.24). Catalysed by porphobilinogen synthase: DOM24_11065.
5. Porphobilinogen => Hydroxymethylbilane. 4 Porphobilinogen + H2O <=> Hydroxymethylbilane + 4 Ammonia (R00084, EC 2.5.1.61). Catalysed by hydroxymethylbilane synthase: DOM24_00905.
6. Hydroxymethylbilane => Uroporphyrinogen III. Hydroxymethylbilane <=> Uroporphyrinogen III + H2O (R03165, EC 4.2.1.75). Catalysed by uroporphyrinogen-III synthase: DOM24_00910.
7. Uroporphyrinogen III => Coproporphyrinogen III. Uroporphyrinogen III <=> Coproporphyrinogen III + 4 CO2 (R03197, EC 4.1.1.37). Catalysed by uroporphyrinogen decarboxylase: DOM24_04065.
8. Coproporphyrinogen III => Protoporphyrinogen IX. Coproporphyrinogen III + Oxygen <=> Protoporphyrinogen IX + 2 CO2 + 2 H2O (R03220, EC 1.3.3.3). Catalysed by coproporphyrinogen III oxidase: DOM24_12865.
9. Protoporphyrinogen IX => Protoporphyrin. Protoporphyrinogen IX + 3 Acceptor <=> Protoporphyrin + 3 Reduced acceptor (R12605, EC 1.3.99.-). Catalysed by protoporphyrinogen IX oxidase: hemJ (DOM24_11255).
10. Protoporphyrin => Heme. Protoporphyrin + Fe2+ <=> Heme + 2 H+ (R00310, EC 4.98.1.1). Catalysed by protoporphyrin/coproporphyrin ferrochelatase: DOM24_01440.

Pimeloyl-ACP biosynthesis, BioC-BioH pathway, malonyl-ACP => pimeloyl-ACP (module M00572, complete in this genome)
1. Malonyl-[acyl-carrier protein] => Malonyl-[acp] methyl ester. S-Adenosyl-L-methionine + Malonyl-[acyl-carrier protein] <=> S-Adenosyl-L-homocysteine + Malonyl-[acp] methyl ester (R09543, EC 2.1.1.197). Catalysed by malonyl-CoA O-methyltransferase: bioC (DOM24_11335).
2. Malonyl-[acp] methyl ester => 3-Ketoglutaryl-[acp] methyl ester. Malonyl-[acp] methyl ester + Malonyl-[acyl-carrier protein] <=> 3-Ketoglutaryl-[acp] methyl ester + CO2 + Acyl-carrier protein (R10115, EC 2.3.1.41). Catalysed by 3-oxoacyl-[acyl-carrier-protein] synthase I: DOM24_11250.
3. 3-Ketoglutaryl-[acp] methyl ester => 3-Hydroxyglutaryl-[acp] methyl ester. 3-Ketoglutaryl-[acp] methyl ester + NADPH + H+ <=> 3-Hydroxyglutaryl-[acp] methyl ester + NADP+ (R10116, EC 1.1.1.100). Catalysed by 3-oxoacyl-[acyl-carrier protein] reductase: DOM24_03940, DOM24_07800, DOM24_10130, DOM24_11280.
4. 3-Hydroxyglutaryl-[acp] methyl ester => Enoylglutaryl-[acp] methyl ester. 3-Hydroxyglutaryl-[acp] methyl ester <=> Enoylglutaryl-[acp] methyl ester + H2O (R10117, EC 4.2.1.59). Catalysed by 3-hydroxyacyl-[acyl-carrier-protein] dehydratase: fabZ (DOM24_05715).
5. Enoylglutaryl-[acp] methyl ester => Glutaryl-[acp] methyl ester. Enoylglutaryl-[acp] methyl ester + NADPH + H+ <=> Glutaryl-[acp] methyl ester + NADP+ (R10118, EC 1.3.1.10). Catalysed by enoyl-[acyl-carrier protein] reductase I: DOM24_02275.
6. Glutaryl-[acp] methyl ester => 3-Ketopimeloyl-[acp] methyl ester. Glutaryl-[acp] methyl ester + Malonyl-[acyl-carrier protein] <=> 3-Ketopimeloyl-[acp] methyl ester + CO2 + Acyl-carrier protein (R10119, EC 2.3.1.41). Catalysed by 3-oxoacyl-[acyl-carrier-protein] synthase I: DOM24_11250.
7. 3-Ketopimeloyl-[acp] methyl ester => 3-Hydroxypimeloyl-[acp] methyl ester. 3-Ketopimeloyl-[acp] methyl ester + NADPH + H+ <=> 3-Hydroxypimeloyl-[acp] methyl ester + NADP+ (R10120, EC 1.1.1.100). Catalysed by 3-oxoacyl-[acyl-carrier protein] reductase: DOM24_03940, DOM24_07800, DOM24_10130, DOM24_11280.
8. 3-Hydroxypimeloyl-[acp] methyl ester => Enoylpimeloyl-[acp] methyl ester. 3-Hydroxypimeloyl-[acp] methyl ester <=> Enoylpimeloyl-[acp] methyl ester + H2O (R10121, EC 4.2.1.59). Catalysed by 3-hydroxyacyl-[acyl-carrier-protein] dehydratase: fabZ.
9. Enoylpimeloyl-[acp] methyl ester => Pimeloyl-[acyl-carrier protein] methyl ester. Enoylpimeloyl-[acp] methyl ester + NADPH + H+ <=> Pimeloyl-[acyl-carrier protein] methyl ester + NADP+ (R10122, EC 1.3.1.10). Catalysed by enoyl-[acyl-carrier protein] reductase I: DOM24_02275.
10. Pimeloyl-[acyl-carrier protein] methyl ester => Pimeloyl-[acyl-carrier protein]. Pimeloyl-[acyl-carrier protein] methyl ester + H2O <=> Pimeloyl-[acyl-carrier protein] + Methanol (R09725, EC 3.1.1.85). Catalysed by pimeloyl-[acyl-carrier protein] methyl ester esterase: DOM24_11350.

Siroheme biosynthesis, glutamyl-tRNA => siroheme (module M00846, complete in this genome)
1. L-Glutamyl-tRNA(Glu) => (S)-4-Amino-5-oxopentanoate. Reaction R04109 (DOM24_03390), as in step 2 of module M00121.
2. (S)-4-Amino-5-oxopentanoate => 5-Aminolevulinate. Reaction R02272 (hemL), as in step 3 of module M00121.
3. 5-Aminolevulinate => Porphobilinogen. Reaction R00036 (DOM24_11065), as in step 4 of module M00121.
4. Porphobilinogen => Hydroxymethylbilane. Reaction R00084 (DOM24_00905), as in step 5 of module M00121.
5. Hydroxymethylbilane => Uroporphyrinogen III. Reaction R03165 (DOM24_00910), as in step 6 of module M00121.
6. Uroporphyrinogen III => Precorrin 2. 2 S-Adenosyl-L-methionine + Uroporphyrinogen III <=> 2 S-Adenosyl-L-homocysteine + Precorrin 2 (R03194, EC 2.1.1.107). Catalysed by uroporphyrin-III C-methyltransferase / precorrin-2 dehydrogenase / sirohydrochlorin ferrochelatase: cobA (DOM24_03260).
7. Precorrin 2 => Sirohydrochlorin. Precorrin 2 + NAD+ <=> Sirohydrochlorin + NADH + H+ (R03947, EC 1.3.1.76). Catalysed by uroporphyrin-III C-methyltransferase / precorrin-2 dehydrogenase / sirohydrochlorin ferrochelatase: cobA.
8. Sirohydrochlorin => Siroheme. Siroheme + 2 H+ <=> Fe2+ + Sirohydrochlorin (R02864, EC 4.99.1.4). Catalysed by uroporphyrin-III C-methyltransferase / precorrin-2 dehydrogenase / sirohydrochlorin ferrochelatase: cobA.

Pyrimidine ribonucleotide biosynthesis, UMP => UDP/UTP,CDP/CTP (module M00052, complete in this genome)
1. UMP <=> UDP. ATP + UMP <=> ADP + UDP (R00158, EC 2.7.4.22). Catalysed by uridylate kinase: DOM24_05670.
2. UDP <=> UTP. ATP + UDP <=> ADP + UTP (R00156, EC 2.7.4.6). Catalysed by nucleoside-diphosphate kinase: DOM24_02090.
3. UTP => CTP. ATP + UTP + Ammonia <=> ADP + Orthophosphate + CTP (R00571, EC 6.3.4.2). Catalysed by CTP synthase: pyrG (DOM24_07460). Alternatively: ATP + UTP + L-Glutamine + H2O <=> ADP + Orthophosphate + CTP + L-Glutamate (R00573, EC 6.3.4.2). Catalysed by CTP synthase: pyrG.
4. CTP <=> CDP. ATP + CDP <=> ADP + CTP (R00570, EC 2.7.4.6). Catalysed by nucleoside-diphosphate kinase: DOM24_02090.

Coenzyme A biosynthesis, pantothenate => CoA (module M00120, complete in this genome)
1. Pantothenate => D-4'-Phosphopantothenate. ATP + Pantothenate <=> ADP + D-4'-Phosphopantothenate (R03018, EC 2.7.1.33). Catalysed by type III pantothenate kinase: DOM24_11405.
2. D-4'-Phosphopantothenate => (R)-4'-Phosphopantothenoyl-L-cysteine. CTP + D-4'-Phosphopantothenate + L-Cysteine <=> CMP + Diphosphate + (R)-4'-Phosphopantothenoyl-L-cysteine (R04231, EC 6.3.2.5). Catalysed by phosphopantothenoylcysteine decarboxylase / phosphopantothenate---cysteine ligase: coaBC (DOM24_12310).
3. (R)-4'-Phosphopantothenoyl-L-cysteine => Pantetheine 4'-phosphate. (R)-4'-Phosphopantothenoyl-L-cysteine <=> Pantetheine 4'-phosphate + CO2 (R03269, EC 4.1.1.36). Catalysed by phosphopantothenoylcysteine decarboxylase / phosphopantothenate---cysteine ligase: coaBC.
4. Pantetheine 4'-phosphate => Dephospho-CoA. ATP + Pantetheine 4'-phosphate <=> Diphosphate + Dephospho-CoA (R03035, EC 2.7.7.3). Catalysed by pantetheine-phosphate adenylyltransferase: DOM24_03420.
5. Dephospho-CoA => CoA. ATP + Dephospho-CoA <=> ADP + CoA (R00130, EC 2.7.1.24). Catalysed by dephospho-CoA kinase: DOM24_01180.

Biotin biosynthesis, pimeloyl-ACP/CoA => biotin (module M00123, complete in this genome)
1. Pimeloyl-[acyl-carrier protein] => 8-Amino-7-oxononanoate. Pimeloyl-[acyl-carrier protein] + L-Alanine <=> 8-Amino-7-oxononanoate + Acyl-carrier protein + CO2 (R10124, EC 2.3.1.47). Catalysed by 8-amino-7-oxononanoate synthase: DOM24_11340.
2. New starting compound: Pimeloyl-CoA => 8-Amino-7-oxononanoate. Pimeloyl-CoA + L-Alanine <=> 8-Amino-7-oxononanoate + CoA + CO2 (R03210, EC 2.3.1.47). Catalysed by 8-amino-7-oxononanoate synthase: DOM24_11340.
3. 8-Amino-7-oxononanoate => 7,8-Diaminononanoate. S-Adenosyl-L-methionine + 8-Amino-7-oxononanoate <=> S-Adenosyl-4-methylthio-2-oxobutanoate + 7,8-Diaminononanoate (R03231, EC 2.6.1.62). Catalysed by adenosylmethionine---8-amino-7-oxononanoate aminotransferase: DOM24_11345.
4. 7,8-Diaminononanoate => Dethiobiotin. ATP + 7,8-Diaminononanoate + CO2 <=> ADP + Orthophosphate + Dethiobiotin (R03182, EC 6.3.3.3). Catalysed by dethiobiotin synthetase: DOM24_11330.
5. Dethiobiotin => Biotin. Dethiobiotin + Sulfur donor + 2 S-Adenosyl-L-methionine + 2 e- + 2 H+ <=> Biotin + 2 L-Methionine + 2 5'-Deoxyadenosine (R01078, EC 2.8.1.6). Catalysed by biotin synthase: bioB (DOM24_07975).

Adenine ribonucleotide biosynthesis, IMP => ADP,ATP (module M00049, complete in this genome)
1. IMP => N6-(1,2-Dicarboxyethyl)-AMP. GTP + IMP + L-Aspartate <=> GDP + Orthophosphate + N6-(1,2-Dicarboxyethyl)-AMP (R01135, EC 6.3.4.4). Catalysed by adenylosuccinate synthase: DOM24_04640.
2. N6-(1,2-Dicarboxyethyl)-AMP => AMP. N6-(1,2-Dicarboxyethyl)-AMP <=> Fumarate + AMP (R01083, EC 4.3.2.2). Catalysed by adenylosuccinate lyase: DOM24_04415.
3. AMP => ADP. ATP + AMP <=> 2 ADP (R00127, EC 2.7.4.3). Catalysed by adenylate kinase: DOM24_10095.
4. ADP => ATP. ATP + NDP <=> ADP + Nucleoside triphosphate (R00331, EC 2.7.4.6). Catalysed by nucleoside-diphosphate kinase: DOM24_02090.

Lipoic acid biosynthesis, plants and bacteria, octanoyl-ACP => dihydrolipoyl-E2/H (module M00881, complete in this genome)
1. Octanoyl-[acp] => [Lipoyl-carrier protein E2]-N6-octanoyl-L-lysine. Octanoyl-[acp] + Lipoyl-carrier protein E2 <=> [Lipoyl-carrier protein E2]-N6-octanoyl-L-lysine + Acyl-carrier protein (R12427, EC 2.3.1.181). Catalysed by lipoyl(octanoyl) transferase: DOM24_03285.
2. [Lipoyl-carrier protein E2]-N6-octanoyl-L-lysine => Enzyme N6-(dihydrolipoyl)lysine. [Lipoyl-carrier protein E2]-N6-octanoyl-L-lysine + [Fe-S] cluster scaffold protein carrying a [4Fe-4S]2+ cluster + 2 S-Adenosyl-L-methionine + 2 Reduced [2Fe-2S] ferredoxin + 8 H+ <=> Enzyme N6-(dihydrolipoyl)lysine + [Fe-S] cluster scaffold protein + 2 Hydrogen sulfide + 4 Fe2+ + 2 L-Methionine + 2 5'-Deoxyadenosine + 2 Oxidized [2Fe-2S] ferredoxin (R12423, EC 2.8.1.8). Catalysed by lipoyl synthase: lipA (DOM24_05450), lipA (DOM24_09150).
3. From the substrate of step 1: Octanoyl-[acp] => [Glycine cleavage system H]-N6-octanoyl-L-lysine. Octanoyl-[acp] + Glycine cleavage system H <=> [Glycine cleavage system H]-N6-octanoyl-L-lysine + Acyl-carrier protein (R12428, EC 2.3.1.181). Catalysed by lipoyl(octanoyl) transferase: DOM24_03285.
4. [Glycine cleavage system H]-N6-octanoyl-L-lysine => Dihydrolipoylprotein. [Glycine cleavage system H]-N6-octanoyl-L-lysine + [Fe-S] cluster scaffold protein carrying a [4Fe-4S]2+ cluster + 2 S-Adenosyl-L-methionine + 2 Reduced [2Fe-2S] ferredoxin + 8 H+ <=> Dihydrolipoylprotein + [Fe-S] cluster scaffold protein + 2 Hydrogen sulfide + 4 Fe2+ + 2 L-Methionine + 2 5'-Deoxyadenosine + 2 Oxidized [2Fe-2S] ferredoxin (R12424, EC 2.8.1.8). Catalysed by lipoyl synthase: lipA.

Glutathione biosynthesis, glutamate => glutathione (module M00118, complete in this genome)
1. L-Glutamate => gamma-L-Glutamyl-L-cysteine. ATP + L-Glutamate + L-Cysteine <=> ADP + Orthophosphate + gamma-L-Glutamyl-L-cysteine (R00894, EC 6.3.2.2). Catalysed by glutamate---cysteine ligase: DOM24_13840.
2. gamma-L-Glutamyl-L-cysteine => Glutathione. ATP + gamma-L-Glutamyl-L-cysteine + Glycine <=> ADP + Orthophosphate + Glutathione (R00497, EC 6.3.2.3). Catalysed by glutathione synthase: DOM24_13770.

Riboflavin biosynthesis, plants and bacteria, GTP => riboflavin/FMN/FAD (module M00125, partly present)
1. GTP => 2,5-Diamino-6-(5-phospho-D-ribosylamino)pyrimidin-4(3H)-one. GTP + 4 H2O <=> Formate + 2,5-Diamino-6-(5-phospho-D-ribosylamino)pyrimidin-4(3H)-one + 2 Orthophosphate (R00425, EC 3.5.4.25). Catalysed by GTP cyclohydrolase II: ribA (DOM24_12860); 3,4-dihydroxy 2-butanone 4-phosphate synthase / GTP cyclohydrolase II: ribB (DOM24_13940).
2. 2,5-Diamino-6-(5-phospho-D-ribosylamino)pyrimidin-4(3H)-one => 5-Amino-6-(5'-phosphoribosylamino)uracil. 2,5-Diamino-6-(5-phospho-D-ribosylamino)pyrimidin-4(3H)-one + H2O <=> 5-Amino-6-(5'-phosphoribosylamino)uracil + Ammonia (R03459, EC 3.5.4.26). Catalysed by diaminohydroxyphosphoribosylaminopyrimidine deaminase / 5-amino-6-(5-phosphoribosylamino)uracil reductase: ribD (DOM24_00725).
3. 5-Amino-6-(5'-phosphoribosylamino)uracil => 5-Amino-6-(5'-phospho-D-ribitylamino)uracil. 5-Amino-6-(5'-phospho-D-ribitylamino)uracil + NADP+ <=> 5-Amino-6-(5'-phosphoribosylamino)uracil + NADPH + H+ (R03458, EC 1.1.1.193). Catalysed by diaminohydroxyphosphoribosylaminopyrimidine deaminase / 5-amino-6-(5-phosphoribosylamino)uracil reductase: ribD.
4. 5-Amino-6-(5'-phospho-D-ribitylamino)uracil => 5-Amino-6-(1-D-ribitylamino)uracil. Reaction R07280.
5. New starting compound: D-Ribulose 5-phosphate => L-3,4-Dihydroxybutan-2-one 4-phosphate. D-Ribulose 5-phosphate <=> L-3,4-Dihydroxybutan-2-one 4-phosphate + Formate (R07281, EC 4.1.99.12). Catalysed by 3,4-dihydroxy 2-butanone 4-phosphate synthase: ribB (DOM24_03330); 3,4-dihydroxy 2-butanone 4-phosphate synthase / GTP cyclohydrolase II: ribB.
6. 5-Amino-6-(1-D-ribitylamino)uracil + L-3,4-Dihydroxybutan-2-one 4-phosphate => 6,7-Dimethyl-8-(D-ribityl)lumazine. 5-Amino-6-(1-D-ribitylamino)uracil + L-3,4-Dihydroxybutan-2-one 4-phosphate <=> 6,7-Dimethyl-8-(D-ribityl)lumazine + 2 H2O + Orthophosphate (R04457, EC 2.5.1.78). Catalysed by 6,7-dimethyl-8-ribityllumazine synthase: DOM24_13945.
7. 6,7-Dimethyl-8-(D-ribityl)lumazine => Riboflavin. 2 6,7-Dimethyl-8-(D-ribityl)lumazine <=> Riboflavin + 5-Amino-6-(1-D-ribitylamino)uracil (R00066, EC 2.5.1.9). Catalysed by riboflavin synthase: DOM24_00735.
8. Riboflavin => FMN. ATP + Riboflavin <=> ADP + FMN (R00549, EC 2.7.1.26). Catalysed by riboflavin kinase / FMN adenylyltransferase: ribF (DOM24_00100).
9. FMN => FAD. ATP + FMN <=> Diphosphate + FAD (R00161, EC 2.7.7.2). Catalysed by riboflavin kinase / FMN adenylyltransferase: ribF.

Ubiquinone biosynthesis, prokaryotes, chorismate (+ polyprenyl-PP) => ubiquinol (module M00117, partly present)
1. Chorismate <=> 4-Hydroxybenzoate. 4-Hydroxybenzoate + Pyruvate <=> Chorismate (R01302, EC 4.1.3.40). Catalysed by chorismate lyase: DOM24_04125.
2. 4-Hydroxybenzoate + all-trans-Polyprenyl diphosphate => 4-Hydroxy-3-polyprenylbenzoate. all-trans-Polyprenyl diphosphate + 4-Hydroxybenzoate <=> 4-Hydroxy-3-polyprenylbenzoate + Diphosphate (R05000, EC 2.5.1.39). Catalysed by 4-hydroxybenzoate polyprenyltransferase: ubiA (DOM24_04130).
3. 4-Hydroxy-3-polyprenylbenzoate => 2-Polyprenylphenol. Reaction R04985.
4. 2-Polyprenylphenol => 2-Polyprenyl-6-hydroxyphenol. 2-Polyprenylphenol + NADPH + H+ + Oxygen <=> 2-Polyprenyl-6-hydroxyphenol + NADP+ + H2O (R08768, EC 1.14.13.240). Catalysed by 2-polyprenylphenol 6-hydroxylase: DOM24_09975.
5. 2-Polyprenyl-6-hydroxyphenol => 2-Polyprenyl-6-methoxyphenol. 2-Polyprenyl-6-hydroxyphenol + S-Adenosyl-L-methionine <=> 2-Polyprenyl-6-methoxyphenol + S-Adenosyl-L-homocysteine (R08769, EC 2.1.1.222). Catalysed by 2-polyprenyl-6-hydroxyphenyl methylase / 3-demethylubiquinone-9 3-methyltransferase: DOM24_00170.
6. 2-Polyprenyl-6-methoxyphenol => 2-Methoxy-6-all-trans-polyprenyl-1,4-benzoquinol. Reaction R12658.
7. 2-Methoxy-6-all-trans-polyprenyl-1,4-benzoquinol => 5-Methoxy-2-methyl-3-(all-trans-polyprenyl)benzene-1,4-diol. S-Adenosyl-L-methionine + 2-Methoxy-6-all-trans-polyprenyl-1,4-benzoquinol <=> S-Adenosyl-L-homocysteine + 5-Methoxy-2-methyl-3-(all-trans-polyprenyl)benzene-1,4-diol (R09737, EC 2.1.1.201). Catalysed by demethylmenaquinone methyltransferase / 2-methoxy-6-polyprenyl-1,4-benzoquinol methylase: DOM24_01300.
8. 5-Methoxy-2-methyl-3-(all-trans-polyprenyl)benzene-1,4-diol => 3-Demethylubiquinol. 5-Methoxy-2-methyl-3-(all-trans-polyprenyl)benzene-1,4-diol + Reduced acceptor + Oxygen <=> 3-Demethylubiquinol + Acceptor + H2O (R12067, EC 1.14.99.60). Catalysed by 3-demethoxyubiquinol 3-hydroxylase: DOM24_05120.
9. 3-Demethylubiquinol => Ubiquinol. S-Adenosyl-L-methionine + 3-Demethylubiquinol <=> S-Adenosyl-L-homocysteine + Ubiquinol (R12657, EC 2.1.1.64). Catalysed by 2-polyprenyl-6-hydroxyphenyl methylase / 3-demethylubiquinone-9 3-methyltransferase: DOM24_00170.

Cobalamin biosynthesis, cobyrinate a,c-diamide => cobalamin (module M00122, partly present)
1. Cob(II)yrinate a,c diamide => Adenosyl cobyrinate a,c diamide. 2 ATP + 2 Cob(II)yrinate a,c diamide + [Reduced NADPH---hemoprotein reductase] <=> 2 Triphosphate + 2 Adenosyl cobyrinate a,c diamide + [Oxidized NADPH---hemoprotein reductase] (R12184, EC 2.5.1.17). Catalysed by cob(I)alamin adenosyltransferase: DOM24_12235.
2. Adenosyl cobyrinate a,c diamide => Adenosyl cobyrinate hexaamide. Reaction R05225.
3. Adenosyl cobyrinate hexaamide => Adenosyl cobinamide. Reaction R07302.
4. Adenosyl cobinamide => Adenosyl cobinamide phosphate. Adenosyl cobinamide + ATP <=> Adenosyl cobinamide phosphate + ADP (R05221, EC 2.7.1.156). Catalysed by adenosylcobinamide kinase / adenosylcobinamide-phosphate guanylyltransferase: DOM24_07075. Alternatively: Adenosyl cobinamide + GTP <=> Adenosyl cobinamide phosphate + GDP (R06558, EC 2.7.1.156). Catalysed by adenosylcobinamide kinase / adenosylcobinamide-phosphate guanylyltransferase: DOM24_07075.
5. Adenosyl cobinamide phosphate => Adenosine-GDP-cobinamide. Adenosyl cobinamide phosphate + GTP <=> Adenosine-GDP-cobinamide + Diphosphate (R05222, EC 2.7.7.62). Catalysed by adenosylcobinamide kinase / adenosylcobinamide-phosphate guanylyltransferase: DOM24_07075.
6. New starting compound: Dimethylbenzimidazole => N1-(5-Phospho-alpha-D-ribosyl)-5,6-dimethylbenzimidazole. Nicotinate D-ribonucleotide + Dimethylbenzimidazole <=> Nicotinate + N1-(5-Phospho-alpha-D-ribosyl)-5,6-dimethylbenzimidazole + H+ (R04148, EC 2.4.2.21). Catalysed by nicotinate-nucleotide--dimethylbenzimidazole phosphoribosyltransferase: cobT (DOM24_07070).
7. N1-(5-Phospho-alpha-D-ribosyl)-5,6-dimethylbenzimidazole => alpha-Ribazole. N1-(5-Phospho-alpha-D-ribosyl)-5,6-dimethylbenzimidazole + H2O <=> alpha-Ribazole + Orthophosphate (R04594, EC 3.1.3.73). Catalysed by alpha-ribazole phosphatase: DOM24_07065.
8. Adenosine-GDP-cobinamide + alpha-Ribazole => Cobamide coenzyme. Cobamide coenzyme + GMP <=> Adenosine-GDP-cobinamide + alpha-Ribazole (R05223, EC 2.7.8.26). Catalysed by adenosylcobinamide-GDP ribazoletransferase: DOM24_07060.
